Cardiolipin Biosynthesis CL(16:1(9Z)/16:1(9Z)/18:1(9Z)/18:2(9Z,12Z)) (SMP0083945, PW084963)

Organism: Caenorhabditis elegans
Category: Metabolite Pathway / Metabolic

Summary
Cardiolipin (CL) is an important component of the inner mitochondrial membrane where it constitutes about 20% of the total lipid composition. It is essential for the optimal function of numerous enzymes that are involved in mitochondrial energy metabolism (Wikipedia). Cardiolipin biosynthesis occurs mainly in the mitochondria, but there also exists an alternative synthesis route for CDP-diacylglycerol that takes place in the endoplasmic reticulum. This second route may supplement this pathway. All membrane-localized enzymes are coloured dark green in the image. First, dihydroxyacetone phosphate (or glycerone phosphate) from glycolysis is used by the cytosolic enzyme glycerol-3-phosphate dehydrogenase [NAD(+)] to synthesize sn-glycerol 3-phosphate. Second, the mitochondrial outer membrane enzyme glycerol-3-phosphate acyltransferase esterifies an acyl-group to the sn-1 position of sn-glycerol 3-phosphate to form 1-acyl-sn-glycerol 3-phosphate (lysophosphatidic acid or LPA). Third, the enzyme 1-acyl-sn-glycerol-3-phosphate acyltransferase converts LPA into phosphatidic acid (PA or 1,2-diacyl-sn-glycerol 3-phosphate) by esterifying an acyl-group to the sn-2 position of the glycerol backbone. PA is then transferred to the inner mitochondrial membrane to continue cardiolipin synthesis. Fourth, magnesium-dependent phosphatidate cytidylyltransferase catalyzes the conversion of PA into CDP-diacylglycerol. Fifth, CDP-diacylglycerol--glycerol-3-phosphate 3-phosphatidyltransferase synthesizes phosphatidylglycerophosphate (PGP). Sixth, phosphatidylglycerophosphatase and protein-tyrosine phosphatase dephosphorylates PGP to form phosphatidylglycerol (PG). Last, cardiolipin synthase catalyzes the synthesis of cardiolipin by transferring a phosphatidyl group from a second CDP-diacylglycerol to PG.

Reactions
1. NADH + Dihydroxyacetone phosphate + Hydrogen Ion => NAD + Glycerol 3-phosphate; catalyst: Glycerol-3-phosphate dehydrogenase [NAD(+)], cytoplasmic (gpdh-2)
2. Palmitoleyl-CoA + Glycerol 3-phosphate => Coenzyme A + LPA(16:1(9Z)/0:0); catalyst: Probable glycerol-3-phosphate acyltransferase, mitochondrial (acl-6)
3. LPA(16:1(9Z)/0:0) + Palmitoleyl-CoA => Coenzyme A + PA(16:1(9Z)/16:1(9Z)); catalyst: Putative 1-acyl-sn-glycerol-3-phosphate acyltransferase acl-1 (acl-1)
4. Transport: PA(16:1(9Z)/16:1(9Z)) [Mitochondrial Outer Membrane] => PA(16:1(9Z)/16:1(9Z)) [Mitochondrial Inner Membrane]
5. Cytidine triphosphate + PA(16:1(9Z)/16:1(9Z)) => CDP-DG(16:1(9Z)/16:1(9Z)) + Pyrophosphate; catalyst: Phosphatidate cytidylyltransferase (cdgs-1); EC 2.7.7.41
6. CDP-DG(16:1(9Z)/16:1(9Z)) + Glycerol 3-phosphate => Cytidine monophosphate + PGP(16:1(9Z)/16:1(9Z)); catalyst: CDP-diacylglycerol--glycerol-3-phosphate 3-phosphatidyltransferase (pgs-1); EC 2.7.8.5
7. PGP(16:1(9Z)/16:1(9Z)) + Water => PG(16:1(9Z)/16:1(9Z)) + Phosphate; catalyst: Uncharacterized protein (F13D11.3)
8. CDP-DG(18:1(9Z)/18:2(9Z,12Z)) + PG(16:1(9Z)/16:1(9Z)) => Cytidine monophosphate + CL(16:1(9Z)/16:1(9Z)/18:1(9Z)/18:2(9Z,12Z)); catalyst: Probable cardiolipin synthase (CMP-forming) (crls-1)

Linked pathways
Glycolysis via Dihydroxyacetone phosphate

Proteins
Probable glycerol-3-phosphate dehydrogenase 2 (gpdh-2, P34517); Probable cardiolipin synthase (CMP-forming) (crls-1, O01916); Uncharacterized protein (F13D11.3, Q19388); CDP-diacylglycerol--glycerol-3-phosphate 3-phosphatidyltransferase (pgs-1, Q9BL79); Phosphatidate cytidylyltransferase (cdgs-1, P53439); Putative 1-acyl-sn-glycerol-3-phosphate acyltransferase acl-1 (acl-1, Q93841); Probable glycerol-3-phosphate acyltransferase, mitochondrial (acl-6, Q22949)

Metabolites
CDP-DG(16:1(9Z)/16:1(9Z)); CDP-DG(18:1(9Z)/18:2(9Z,12Z)); CL(16:1(9Z)/16:1(9Z)/18:1(9Z)/18:2(9Z,12Z)); Coenzyme A; Cytidine monophosphate; Cytidine triphosphate; Dihydroxyacetone phosphate; Glycerol 3-phosphate; Hydrogen Ion; LPA(16:1(9Z)/0:0); NAD; NADH; PA(16:1(9Z)/16:1(9Z)); PG(16:1(9Z)/16:1(9Z)); PGP(16:1(9Z)/16:1(9Z)); Palmitoleyl-CoA; Phosphate; Pyrophosphate; Water

References
PMID 22409430, PMID 28978773, PMID 26121959, PMID 7906398, PMID 9851916, PMID 24449268